A KEGG organism pathway
Organism: Achromobacter sp. E1 (Prokaryotes > Bacteria > Betaproteobacteria > Achromobacter)
The steps and any description are KEGG's general ones. This genome's genes are matched to them by orthology.
Only part of this genome's gene assignments is listed here.

Reactions
- 5-Aminopentanoate <=> 5-Oxopentanoate. 5-Aminopentanoate + 2-Oxoglutarate <=> 5-Oxopentanoate + L-Glutamate (R02274, EC 2.6.1.48). Catalysed by 4-aminobutyrate aminotransferase / (S)-3-amino-2-methylpropionate transaminase / 5-aminovalerate transaminase: gabT (V6V88_23160).
- Crotonoyl-CoA => (S)-3-Hydroxybutanoyl-CoA. (S)-3-Hydroxybutanoyl-CoA <=> Crotonoyl-CoA + H2O (R03026, EC 4.2.1.17). Catalysed by 3-hydroxyacyl-CoA dehydrogenase / enoyl-CoA hydratase / 3-hydroxybutyryl-CoA epimerase: V6V88_18365.
- (S)-3-Hydroxybutanoyl-CoA <=> Acetoacetyl-CoA. (S)-3-Hydroxybutanoyl-CoA + NAD+ <=> Acetoacetyl-CoA + NADH + H+ (R01975, EC 1.1.1.35). Catalysed by 3-hydroxyacyl-CoA dehydrogenase / enoyl-CoA hydratase / 3-hydroxybutyryl-CoA epimerase: V6V88_18365.
- Acetoacetyl-CoA => Acetyl-CoA. 2 Acetyl-CoA <=> CoA + Acetoacetyl-CoA (R00238, EC 2.3.1.9). Catalysed by acetyl-CoA C-acetyltransferase: V6V88_00485.
- L-2-Aminoadipate 6-semialdehyde <=> L-2-Aminoadipate (R13037). Catalysed by L-aminoadipate-semialdehyde dehydrogenase: V6V88_19485.
- [Dihydrolipoyllysine-residue succinyltransferase] S-glutaryldihydrolipoyllysine => Glutaryl-CoA. Glutaryl-CoA + Enzyme N6-(dihydrolipoyl)lysine <=> CoA + [Dihydrolipoyllysine-residue succinyltransferase] S-glutaryldihydrolipoyllysine (R02571, EC 2.3.1.61). Catalysed by 2-oxoglutarate dehydrogenase E2 component (dihydrolipoamide succinyltransferase): odhB (V6V88_06795).
- 4-Trimethylammoniobutanal => 4-Trimethylammoniobutanoate. 4-Trimethylammoniobutanal + NAD+ + H2O <=> 4-Trimethylammoniobutanoate + NADH + H+ (R03283, EC 1.2.1.3). Catalysed by aldehyde dehydrogenase (NAD+): V6V88_24065.

The pathway described above: Lysine degradation - Achromobacter sp. E1
KEGG pathway achm00310
Class: Metabolism > Amino acid metabolism
